Phosphatidylcholine/Phosphatidylethanolamine Biosynthesis PC(18:1(9Z)/20:5(5Z,8Z,11Z,14Z,17Z)) | PE(18:1(9Z)/20:5(5Z,8Z,11Z,14Z,17Z)) (SMP0100219, PW101246)

Organism: Caenorhabditis elegans
Category: Metabolite Pathway / Metabolic

Reactions and transport
1. Ethanolamine + Adenosine triphosphate => Adenosine diphosphate + Hydrogen Ion + O-Phosphoethanolamine; enzyme: Putative choline kinase B3 (ckb-3); EC 2.7.1.82
2. Cytidine triphosphate + O-Phosphoethanolamine => CDP-Ethanolamine + Pyrophosphate; enzyme: Phosphocholine CYtidylylTransferase (pcyt-2.1); EC 2.7.7.14
3. CDP-Ethanolamine + DG(18:1(9Z)/20:5(5Z,8Z,11Z,14Z,17Z)/0:0) => Cytidine monophosphate + PE(18:1(9Z)/20:5(5Z,8Z,11Z,14Z,17Z)); enzyme: Choline/EthanolaminePhosphoTransferase (cept-1)
4. Transport: PE(18:1(9Z)/20:5(5Z,8Z,11Z,14Z,17Z)) [Endoplasmic Reticulum Membrane] => PE(18:1(9Z)/20:5(5Z,8Z,11Z,14Z,17Z)) [Mitochondrial Inner Membrane]
5. Transport: PS(18:1(9Z)/20:5(5Z,8Z,11Z,14Z,17Z)) [Endoplasmic Reticulum Membrane] => PS(18:1(9Z)/20:5(5Z,8Z,11Z,14Z,17Z)) [Mitochondrial Inner Membrane]
6. PS(18:1(9Z)/20:5(5Z,8Z,11Z,14Z,17Z)) => Carbon dioxide + PE(18:1(9Z)/20:5(5Z,8Z,11Z,14Z,17Z)); enzyme: Phosphatidylserine decarboxylase proenzyme, mitochondrial (psd-1)
7. Choline + Adenosine triphosphate => Adenosine diphosphate + Phosphorylcholine; enzyme: Putative choline kinase B3 (ckb-3)
8. Cytidine triphosphate + Phosphorylcholine => CDP-Choline + Pyrophosphate; enzyme: Putative choline-phosphate cytidylyltransferase (pcyt-1); EC 2.7.7.15
9. DG(18:1(9Z)/20:5(5Z,8Z,11Z,14Z,17Z)/0:0) + CDP-Choline => Cytidine monophosphate + PC(18:1(9Z)/20:5(5Z,8Z,11Z,14Z,17Z)) + Hydrogen Ion; enzyme: Choline/EthanolaminePhosphoTransferase (cept-1)
10. PC(18:1(9Z)/20:5(5Z,8Z,11Z,14Z,17Z)) + L-Serine => PS(18:1(9Z)/20:5(5Z,8Z,11Z,14Z,17Z)) + Choline; enzyme: PhosphatidylSerine SYnthase (pssy-1); EC 2.7.8.-

Proteins
PhosphatidylSerine SYnthase (pssy-1, Q09643); Phosphocholine CYtidylylTransferase (pcyt-2.1, X5LPX5); Putative choline-phosphate cytidylyltransferase (pcyt-1, P49583); Phosphatidylserine decarboxylase proenzyme, mitochondrial (psd-1, Q10949); Choline/EthanolaminePhosphoTransferase (cept-1, G5EC09); Putative choline kinase B3 (ckb-3, P46560)

Metabolites
Adenosine diphosphate; Adenosine triphosphate; CDP-Choline; CDP-Ethanolamine; Carbon dioxide; Choline; Cytidine monophosphate; Cytidine triphosphate; DG(18:1(9Z)/20:5(5Z,8Z,11Z,14Z,17Z)/0:0); Ethanolamine; Hydrogen Ion; L-Serine; O-Phosphoethanolamine; PC(18:1(9Z)/20:5(5Z,8Z,11Z,14Z,17Z)); PE(18:1(9Z)/20:5(5Z,8Z,11Z,14Z,17Z)); PS(18:1(9Z)/20:5(5Z,8Z,11Z,14Z,17Z)); Phosphorylcholine; Pyrophosphate

Summary
Phosphatidylcholines (PC) are a class of phospholipids that incorporate a phosphocholine headgroup into a diacylglycerol backbone. They are the most abundant phospholipid in eukaryotic cell membranes and has both structural and signalling roles. In eukaryotes, there exist two phosphatidylcholine biosynthesis pathways: the Kennedy pathway and the methylation pathway. The Kennedy pathway begins with the direct phosphorylation of free choline into phosphocholine followed by conversion into CDP-choline and subsequently phosphatidylcholine. It is the major synthesis route in animals. In the visualization, all enzymes that are dark green in colour are membrane-localized. The first reaction of the Kennedy pathway involves the cytosol-localized enzyme choline/ethanolamine kinase catalyzing the conversion of choline into phosphocholine. Second, choline-phosphate cytidylyltransferase, localized to the endoplasmic reticulum membrane, catalyzes the conversion of phosphocholine to CDP-choline. Last, choline/ethanolaminephosphotransferase catalyzes phosphatidylcholine biosynthesis from CDP-choline. It requires either magnesium or manganese ions as cofactors. A parallel Kennedy pathway forms phosphatidylethanolamine from ethanolamine. Phosphatidylethanolamines (PE) are a class of phospholipids that incorporate a phosphoric acid headgroup into a diacylglycerol backbone. They are the second most abundant phospholipid in eukaryotic cell membranes, and contrary to phosphatidylcholine, they are concentrated with phosphatidylserine in the cell membrane's inner leaflet. Phosphatidylethanolamine is also synthesized from phosphatidylserine at the mitochondrial inner membrane by phosphatidylserine decarboxylase. Phosphatidylserine, itself, is synthesized using a base-exchange reaction with phosphatidylcholine. This reaction is catalyzed by phosphatidylserine synthase which is located in the endoplasmic reticulum membrane.

References
PMID 28978773, PMID 26121959, PMID 9851916, PMID 12758145